Pathway: Flagellar assembly - Bacillus amyloliquefaciens CC178
KEGG pathway bamc02040
Organism: Bacillus amyloliquefaciens CC178 (Prokaryotes > Bacteria > Bacilli > Bacillus)
The steps and any description are KEGG's general ones. This genome's genes are matched to them by orthology.
Only part of this genome's gene assignments is listed here.
Class: Cellular Processes > Cell motility

## Genes
* U471_16420: flagellar basal-body rod protein FlgB [K02387]
* U471_16430: flagellar basal-body rod protein FlgC [K02388]
* U471_16520: flagellar basal-body rod modification protein FlgD [K02389]
* U471_16530: flagellar hook protein FlgE [K02390]
* U471_34970: flagellar basal-body rod protein FlgF [K02391]
* U471_34960: flagellar basal-body rod protein FlgG [K02392]
* U471_33830: flagellar hook-associated protein 1 [K02396]
* U471_33820: flagellar hook-associated protein 3 FlgL [K02397]
* U471_33850: negative regulator of flagellin synthesis FlgM [K02398]
* U471_16640: flagellar biosynthesis protein FlhA [K02400]
* U471_16630: flagellar biosynthesis protein FlhB [K02401]
* U471_16720: RNA polymerase sigma factor FliA [K02405]
* U471_33780: flagellin [K02406]
* U471_33770: flagellar hook-associated protein 2 [K02407]
* U471_16440: flagellar hook-basal body complex protein FliE [K02408]
* U471_16450: flagellar MS-ring protein [K02409]
* U471_16460: flagellar motor switch protein FliG [K02410]
* U471_16470: flagellar export apparatus component [K02411]
* U471_16480: flagellar-specific ATPase [K02412; EC 7.4.2.8]
* U471_16490: flagellar protein FliJ [K02413]
* U471_16510: flagellar hook-length control protein FliK [K02414]
* U471_16550: flagellar protein FliL [K02415]
* U471_16560: flagellar motor switch protein FliM [K02416]
* U471_16570: flagellar motor switch protein [K02417]
* U471_16590: flagella biosynthesis protein FliZ [K02418]
* U471_16600: flagellar biosynthesis protein FliP [K02419]
* U471_16610: flagellar biosynthesis protein FliQ [K02420]
* U471_16620: flagellar biosynthesis protein FliR [K02421]
* U471_33760: flagellar secretion chaperone FliS [K02422]
* U471_33750: flagellar protein FliT [K02423]
* U471_03390: bacterial extracellular solute-binding protein, family 3 [K02424]
* U471_27960: flagellar motor protein MotS [K02557]
* U471_24330: RNA polymerase primary sigma factor [K03086]
* U471_32710: RNA polymerase sigma-54 factor [K03092]
